Folate biosynthesis in Streptococcus sobrinus
Subsystem of 1310.5 (emmamglass/ProbioticsAndWomensHealth), a genome-scale metabolic model of Streptococcus sobrinus. It holds 13 reactions and 10 genes.
The model file names no subsystems; reactions are grouped by the subsystem or pathway that their identifiers have in BiGG, VMH, KEGG or MetaCyc, so a group may be only a fragment of its pathway.
Gene identifiers with a prefix, such as fnf:BSQ88_09570, appear to be sequence matches in KEGG and can belong to other species.

reaction | equation | compartment | EC | gene rule | PMID
rxn00302_c: Gtp 8,9-Hydrolase | H2O + GTP => Formamidopyrimidine nucleoside triphosphate + H+ | cytosol | 3.5.4.16 | fnf:BSQ88_09570 or ssob:DK181_05410 | -
rxn03419_c: Formamidopyrimidine Nucleoside Triphosphate Amidohydrolase | H2O + Formamidopyrimidine nucleoside triphosphate <=> Formate + 2,5-Diaminopyrimidine nucleoside triphosphate + H+ | cytosol | 3.5.4.16 | fnf:BSQ88_09570 or ssob:DK181_05410 | -
rxn03421_c: 2,5-Diaminopyrimidine Nucleoside Triphosphate Mutase | 2,5-Diaminopyrimidine nucleoside triphosphate <=> 2,5-Diamino-6-(5'-triphosphoryl-3',4'-trihydroxy-2'-oxopentyl)- amino-4-oxopyrimidine | cytosol | 3.5.4.16 | fnf:BSQ88_09570 or ssob:DK181_05410 | -
rxn03174_c: 2-Amino-4-Hydroxy-6-(Erythro-1,2,3-Trihydroxypropyl) Dihydropteridine Triphosphate Hydrolase | 2,5-Diamino-6-(5'-triphosphoryl-3',4'-trihydroxy-2'-oxopentyl)- amino-4-oxopyrimidine => 7,8-Dihydroneopterin 3'-triphosphate + H2O | cytosol | 3.5.4.16 | fnf:BSQ88_09570 or ssob:DK181_05410 | -
rxn02986_c: 2-Amino-4-Hydroxy-6-(Erythro-1,2,3-Trihydroxypropyl) Dihydropteridine Triphosphate Lyase | 7,8-Dihydroneopterin 3'-triphosphate <=> Triphosphate + 6-Pyruvoyltetrahydropterin | cytosol | 4.2.3.12 | ssob:DK181_05300 | -
rxn16806_c: 7,8-Dihydroneopterin 3'-Triphosphate Acetaldehyde-Lyase (6-Carboxy-5,6,7,8-Tetrahydropterin And Triphosphate-Forming) | H2O + 7,8-Dihydroneopterin 3'-triphosphate <=> 2-amino-4-oxo-3,4,5,6,7,8-hexahydropteridine-6-carboxylate + H+ + Acetaldehyde + Triphosphate | cytosol | 4.1.2.50 | ssob:DK181_05300 | -
rxn16824_c: 7-carboxy-7-carbaguanine:ammonia ligase (ADP-forming) | 2-amino-4-oxo-4,7-dihydro-3H-pyrrolo[2,3-d]pyrimidine-5-carboxylate + ATP + NH3 => 7-Cyano-7-deazaguanine + H2O + ADP + Phosphate + H+ | cytosol | 6.3.4.20 | ssob:DK181_05295 | -
rxn30368_c: Dihydroneopterin Aldolase | Dihydroneopterin <=> Glycolaldehyde + 6-hydroxymethyl dihydropterin | cytosol | 4.1.2.25 | ssob:DK181_05400 | -
rxn30369_c: 2-Amino-4-hydroxy-6-hydroxymethyl-7,8-dihydropteridine:4- | 6-hydroxymethyl dihydropterin + ABEE <=> H2O + Dihydropteroate | cytosol | 2.5.1.15 | ssob:DK181_05405 | -
rxn19488_c: 7,8-dihydrofolate synthetase | L-Glutamate + Dihydropteroate + ATP => Dihydrofolate + ADP + Phosphate + H+ | cytosol | 6.3.2.12, 6.3.2.17 | ssob:DK181_04850 or ssob:DK181_05415 | -
rxn30396_c: 2-amino-4-hydroxy-6-hydroxymethyldihydropteridine diphosphokinase | ATP + 6-hydroxymethyl dihydropterin <=> AMP + 2 H+ + 2-Amino-4-hydroxy-6-hydroxymethyl-7-8-dihydropteridinediphosphate | cytosol | 2.7.6.3 | ssob:DK181_05395 | -
rxn30380_c: (2-amino-4-hydroxy-7,8-dihydropteridin-6-yl)methyl-diphosphate:4-aminobenzoate 2-amino-4-hydroxydihydropteridine-6-methenyltransferase | ABEE + 2-Amino-4-hydroxy-6-hydroxymethyl-7-8-dihydropteridinediphosphate => PPi + Dihydropteroate | cytosol | 2.5.1.15 | ssob:DK181_05405 | -
rxn24829_c: Molybdenum Cofactor Biosynthesis Protein 1 | H2O + GTP => 8-amino-2,12,12-trihydroxy-4,4a,5a,6,9,10,11,11a,12,12a-decahydro-[1,3,2]dioxaphosphinino[4',5':5,6]pyrano[3,2-g]pteridine 2-oxide + PPi + H+ | cytosol | 4.1.99.18 | mtuh:I917_06110 | -